Histidine metabolism in Prevotella sp. UBA7263 & UBA7283 & RUG423 & RUG136 & RUG144 (metagenomic species pangenome msp_1981)
Subsystem of Gut microbiome atlas model msp_1981, a genome-scale metabolic model of Prevotella sp. UBA7263 & UBA7283 & RUG423 & RUG136 & RUG144 (metagenomic species pangenome msp_1981). It holds 8 reactions.
The model file names no subsystems; reactions are grouped by the subsystem or pathway that their identifiers have in BiGG, VMH, KEGG or MetaCyc, so a group may be only a fragment of its pathway.

- ATP + PRPP -> PPi + Phosphoribosyl-ATP in the cytosol. 1-(5-Phospho-D-ribosyl)-ATP:pyrophosphate phosphoribosyl-transferase (EC 2.4.2.17), no gene assigned.
- H2O + Phosphoribosyl-ATP -> PPi + Phosphoribosyl-AMP in the cytosol. Phosphoribosyl-ATP pyrophosphohydrolase (EC 3.6.1.31), no gene assigned.
- H2O + Phosphoribosyl-AMP <-> phosphoribosylformiminoaicar-phosphate in the cytosol. 1-(5-phospho-D-ribosyl)-AMP 1,6-hydrolase (EC 3.5.4.19), no gene assigned.
- phosphoribosylformiminoaicar-phosphate <-> phosphoribulosylformimino-AICAR-phosphate in the cytosol. N-(5'-Phospho-D-ribosylformimino)-5-amino-1- (EC 5.3.1.16), no gene assigned.
- L-Glutamine + phosphoribulosylformimino-AICAR-phosphate -> L-Glutamate + H+ + D-erythro-imidazol-glycerol-phosphate + AICAR in the cytosol. Imidazole-glycerol-3-phosphate synthase (EC 2.4.2.-, 4.1.3.-, 4.3.2.10), no gene assigned.
- 2-Oxoglutarate + L-histidinol-phosphate <-> L-Glutamate + imidazole acetol-phosphate in the cytosol. 5-Amino-2-oxopentanoate:2-oxoglutarate aminotransferase (EC 2.6.1.9), no gene assigned.
- D-erythro-imidazol-glycerol-phosphate -> H2O + imidazole acetol-phosphate in the cytosol. D-erythro-1-(Imidazol-4-yl)glycerol 3-phosphate hydro-lyase (EC 4.2.1.19), no gene assigned.
- H2O + L-histidinol-phosphate -> Phosphate + H+ + L-Histidinol in the cytosol. L-Histidinol-phosphate phosphohydrolase (EC 3.1.3.15), no gene assigned.